Glycerophospholipid metabolism in an organism or community that the file does not name
Subsystem of NP_bin_60_pep (JianfengLiu1/Biohydrogen_GEMs_iMeta), a genome-scale metabolic model of an organism or community that the file does not name. It holds 26 reactions and 4 genes.
The model file names no subsystems; reactions are grouped by the subsystem or pathway that their identifiers have in BiGG, VMH, KEGG or MetaCyc, so a group may be only a fragment of its pathway.

1. 2-acyl-glycerophospho-ethanolamine acyltransferase (n-C12:0)
   2-Acyl-sn-glycero-3-phosphoethanolamine (n-C12:0) + ATP + Dodecanoate (n-C12:0) -> AMP + Phosphatidylethanolamine (didodecanoyl, n-C12:0) + Diphosphate  (cytosol)

2. 2-acyl-glycerophospho-glycerol acyltransferase (n-C14:0)
   2-Acyl-sn-glycero-3-phosphoglycerol (n-C14:0) + ATP + Tetradecanoate (n-C14:0) -> AMP + Phosphatidylglycerol (ditetradecanoyl, n-C14:0) + Diphosphate  (cytosol)

3. 2-acyl-glycerophospho-glycerol acyltransferase (n-C16:0)
   2-Acyl-sn-glycero-3-phosphoglycerol (n-C16:0) + ATP + Hexadecanoate (n-C16:0) -> AMP + Phosphatidylglycerol (dihexadecanoyl, n-C16:0) + Diphosphate  (cytosol)

4. Aldose reductase (acetol)
   Acetol cytosol + H+ + NADH -> (R)-Propane-1,2-diol + NAD+  (cytosol)

5. Diacylglycerol kinase (n-C16:0), EC 2.7.1.107
   1,2-Diacyl-sn-glycerol (dihexadecanoyl, n-C16:0) + ATP -> ADP + H+ + 1,2-dihexadecanoyl-sn-glycerol 3-phosphate  (cytosol)
   Genes: NP_bin_60_GM000764

6. CDP-diacylglycerol synthetase (n-C16:0), EC 2.7.7.41
   CTP + H+ + 1,2-dihexadecanoyl-sn-glycerol 3-phosphate -> CDP-1,2-dihexadecanoylglycerol + Diphosphate  (cytosol)
   Genes: NP_bin_60_GM000539 or NP_bin_60_GM000742

7. Phosphatidylglycerol synthase (n-C16:0), EC 2.7.8.5
   CDP-1,2-dihexadecanoylglycerol + Glycerol 3-phosphate -> CMP + H+ + Phosphatidylglycerophosphate (dihexadecanoyl, n-C16:0)  (cytosol)

8. Diacylglycerol kinase (n-C18:1)
   1,2-Diacyl-sn-glycerol (dioctadec-11-enoyl, n-C18:1) + ATP -> ADP + H+ + 1,2-dioctadec-11-enoyl-sn-glycerol 3-phosphate  (cytosol)

9. CDP-diacylglycerol synthetase (n-C18:1), EC 2.7.7.41
   CTP + H+ + 1,2-dioctadec-11-enoyl-sn-glycerol 3-phosphate -> CDP-1,2-dioctadec-11-enoylglycerol + Diphosphate  (cytosol)
   Genes: NP_bin_60_GM000539 or NP_bin_60_GM000742

10. Phosphatidylglycerol synthase (n-C18:1), EC 2.7.8.5
   CDP-1,2-dioctadec-11-enoylglycerol + Glycerol 3-phosphate -> CMP + H+ + Phosphatidylglycerophosphate (dioctadec-11-enoyl, n-C18:1)  (cytosol)

11. Glycerol 3 phosphate dehydrogenase  NAD, EC 1.1.1.8, 1.1.1.94
   Dihydroxyacetone phosphate + H+ + NADH <-> Glycerol 3-phosphate + NAD+  (cytosol)
   Genes: NP_bin_60_GM000910

12. Phosphatidylglycerol phosphate phosphatase (periplasm, n-C16:0), EC 3.1.3.27
   H2O + Phosphatidylglycerophosphate (dihexadecanoyl, n-C16:0) -> Phosphatidylglycerol (dihexadecanoyl, n-C16:0) + Phosphate  (periplasm)

13. Cardiolipin synthase (periplasmic, n-C16:0)
   2 Phosphatidylglycerol (dihexadecanoyl, n-C16:0) <-> Cardiolipin (tetrahexadecanoyl, n-C16:0) + Glycerol  (periplasm)

14. Cardiolipin hydrolase (periplasm, n-C16:0)
   Cardiolipin (tetrahexadecanoyl, n-C16:0) + H2O -> H+ + 1,2-dihexadecanoyl-sn-glycerol 3-phosphate + Phosphatidylglycerol (dihexadecanoyl, n-C16:0)  (periplasm)

15. Phosphatidate phosphatase (periplasmic, n-C16:0), EC 3.1.3.4
   H2O + 1,2-dihexadecanoyl-sn-glycerol 3-phosphate -> 1,2-Diacyl-sn-glycerol (dihexadecanoyl, n-C16:0) + Phosphate  (periplasm)

16. Phospholipase A1 (phosphatidylglycerol, n-C16:0) (periplasm)
   H2O + Phosphatidylglycerol (dihexadecanoyl, n-C16:0) -> 2-Acyl-sn-glycero-3-phosphoglycerol (n-C16:0) + H+ + Hexadecanoate (n-C16:0)  (periplasm)

17. Cardiolipin synthase (periplasmic, n-C18:1)
   2 Phosphatidylglycerol (dioctadec-11-enoyl, n-C18:1) <-> Cardiolipin (tetraoctadec-11-enoyl, n-C18:1) + Glycerol  (periplasm)

18. Cardiolipin hydrolase (periplasm, n-C18:1)
   Cardiolipin (tetraoctadec-11-enoyl, n-C18:1) + H2O -> H+ + 1,2-dioctadec-11-enoyl-sn-glycerol 3-phosphate + Phosphatidylglycerol (dioctadec-11-enoyl, n-C18:1)  (periplasm)

19. Phosphatidate phosphatase (periplasmic, n-C18:1)
   H2O + 1,2-dioctadec-11-enoyl-sn-glycerol 3-phosphate -> 1,2-Diacyl-sn-glycerol (dioctadec-11-enoyl, n-C18:1) + Phosphate  (periplasm)

20. Phosphatidylglycerol phosphate phosphatase (periplasm, n-C18:1), EC 3.1.3.27
   H2O + Phosphatidylglycerophosphate (dioctadec-11-enoyl, n-C18:1) -> Phosphatidylglycerol (dioctadec-11-enoyl, n-C18:1) + Phosphate  (periplasm)

21. Phospholipase A1 (phosphatidylethanolamine, n-C12:0) (periplasm)
   H2O + Phosphatidylethanolamine (didodecanoyl, n-C12:0) -> 2-Acyl-sn-glycero-3-phosphoethanolamine (n-C12:0) + Dodecanoate (n-C12:0) + H+  (periplasm)

22. Phospholipase A1 (phosphatidylglycerol, n-C14:0) (periplasm)
   H2O + Phosphatidylglycerol (ditetradecanoyl, n-C14:0) -> 2-Acyl-sn-glycero-3-phosphoglycerol (n-C14:0) + H+ + Tetradecanoate (n-C14:0)  (periplasm)

23. CDP-Diacylglycerol pyrophostatase (n-C12:0), EC 3.6.1.26
   CDP-1,2-didodecanoylglycerol + H2O -> CMP + 2 H+ + 1,2-didodecanoyl-sn-glycerol 3-phosphate  (cytosol)

24. CDP-diacylglycerol synthetase (n-C12:0), EC 2.7.7.41
   CTP + H+ + 1,2-didodecanoyl-sn-glycerol 3-phosphate -> CDP-1,2-didodecanoylglycerol + Diphosphate  (cytosol)
   Genes: NP_bin_60_GM000539 or NP_bin_60_GM000742

25. CDP-Diacylglycerol pyrophostatase (n-C16:1), EC 3.6.1.26
   CDP-1,2-dihexadec-9-enoylglycerol + H2O -> CMP + 2 H+ + 1,2-dihexadec-9-enoyl-sn-glycerol 3-phosphate  (cytosol)

26. CDP-diacylglycerol synthetase (n-C16:1), EC 2.7.7.41
   CTP + H+ + 1,2-dihexadec-9-enoyl-sn-glycerol 3-phosphate -> CDP-1,2-dihexadec-9-enoylglycerol + Diphosphate  (cytosol)
   Genes: NP_bin_60_GM000539 or NP_bin_60_GM000742